A KEGG organism pathway
Organism: Klebsiella pneumoniae CG43 (Prokaryotes > Bacteria > Enterobacteria > Klebsiella)
Genes are placed on KEGG's reference pathway by orthology. The organism may not use every step.

Reaction sequence 1:
1) UDP-N-acetyl-alpha-D-glucosamine => UDP-3-O-(3-hydroxytetradecanoyl)-N-acetylglucosamine. (3R)-3-Hydroxytetradecanoyl-[acyl-carrier protein] + UDP-N-acetyl-alpha-D-glucosamine <=> Acyl-carrier protein + UDP-3-O-(3-hydroxytetradecanoyl)-N-acetylglucosamine (R04567, EC 2.3.1.129). Catalysed by UDP-N-acetylglucosamine acyltransferase: D364_00935.
2) UDP-3-O-(3-hydroxytetradecanoyl)-N-acetylglucosamine => UDP-3-O-(3-hydroxytetradecanoyl)-D-glucosamine. UDP-3-O-(3-hydroxytetradecanoyl)-N-acetylglucosamine + H2O <=> UDP-3-O-(3-hydroxytetradecanoyl)-D-glucosamine + Acetate (R04587, EC 3.5.1.108). Catalysed by UDP-3-O-[3-hydroxymyristoyl] N-acetylglucosamine deacetylase: lpxC (D364_00455).
3) UDP-3-O-(3-hydroxytetradecanoyl)-D-glucosamine => UDP-2,3-bis(3-hydroxytetradecanoyl)glucosamine. UDP-3-O-(3-hydroxytetradecanoyl)-D-glucosamine + (3R)-3-Hydroxytetradecanoyl-[acyl-carrier protein] <=> UDP-2,3-bis(3-hydroxytetradecanoyl)glucosamine + Acyl-carrier protein (R04550, EC 2.3.1.191). Catalysed by UDP-3-O-[3-hydroxymyristoyl] glucosamine N-acyltransferase: lpxD (D364_00925).
4) UDP-2,3-bis(3-hydroxytetradecanoyl)glucosamine => Lipid X. UDP-2,3-bis(3-hydroxytetradecanoyl)glucosamine + H2O <=> UMP + Lipid X (R04549, EC 3.6.1.54). Catalysed by UDP-2,3-diacylglucosamine hydrolase: D364_02460.
5) UDP-2,3-bis(3-hydroxytetradecanoyl)glucosamine + Lipid X => Lipid A disaccharide. UDP-2,3-bis(3-hydroxytetradecanoyl)glucosamine + Lipid X <=> UDP + Lipid A disaccharide (R04606, EC 2.4.1.182). Catalysed by lipid-A-disaccharide synthase: lpxB (D364_00940).
6) Lipid A disaccharide => 2,3,2'3'-Tetrakis(3-hydroxytetradecanoyl)-D-glucosaminyl-1,6-beta-D-glucosamine 1,4'-bisphosphate. ATP + Lipid A disaccharide <=> ADP + 2,3,2'3'-Tetrakis(3-hydroxytetradecanoyl)-D-glucosaminyl-1,6-beta-D-glucosamine 1,4'-bisphosphate (R04657, EC 2.7.1.130). Catalysed by tetraacyldisaccharide 4'-kinase: lpxK (D364_04935).
7) 2,3,2'3'-Tetrakis(3-hydroxytetradecanoyl)-D-glucosaminyl-1,6-beta-D-glucosamine 1,4'-bisphosphate => 3-Deoxy-D-manno-octulosonyl-lipid IV(A). 2,3,2'3'-Tetrakis(3-hydroxytetradecanoyl)-D-glucosaminyl-1,6-beta-D-glucosamine 1,4'-bisphosphate + CMP-3-deoxy-D-manno-octulosonate <=> 3-Deoxy-D-manno-octulosonyl-lipid IV(A) + CMP (R04658, EC 2.4.99.12). Catalysed by 3-deoxy-D-manno-octulosonic-acid transferase: D364_20310.
8) 3-Deoxy-D-manno-octulosonyl-lipid IV(A) => KDO2-lipid IVA. 3-Deoxy-D-manno-octulosonyl-lipid IV(A) + CMP-3-deoxy-D-manno-octulosonate <=> KDO2-lipid IVA + CMP (R05074, EC 2.4.99.13). Catalysed by 3-deoxy-D-manno-octulosonic-acid transferase: D364_20310.
9) KDO2-lipid IVA => Lauroyl-KDO2-lipid IV(A). Dodecanoyl-[acyl-carrier protein] + KDO2-lipid IVA <=> Lauroyl-KDO2-lipid IV(A) + Acyl-carrier protein (R05146, EC 2.3.1.241). Catalysed by Kdo2-lipid IVA lauroyltransferase/acyltransferase: D364_02550, D364_05550.
10) Lauroyl-KDO2-lipid IV(A) => KDO2-lipid A. Tetradecanoyl-[acp] + Lauroyl-KDO2-lipid IV(A) <=> KDO2-lipid A + Acyl-carrier protein (R05075, EC 2.3.1.243). Catalysed by lauroyl-Kdo2-lipid IVA myristoyltransferase: D364_12050.

Further reactions:
1-Dephospho-KDO2-lipid A => 1-PEtN-KDO2-lipid A. Phosphatidylethanolamine + 1-Dephospho-KDO2-lipid A <=> Diacylglycerol + 1-PEtN-KDO2-lipid A (R12202, EC 2.7.8.43). Catalysed by lipid A ethanolaminephosphotransferase: D364_04230.
Undecaprenyl phosphate alpha-L-Ara4N + 2,3,2'3'-Tetrakis(3-hydroxytetradecanoyl)-D-glucosaminyl-1,6-beta-D-glucosamine 1,4'-bisphosphate => Lipid IIA. Undecaprenyl phosphate alpha-L-Ara4N + 2,3,2'3'-Tetrakis(3-hydroxytetradecanoyl)-D-glucosaminyl-1,6-beta-D-glucosamine 1,4'-bisphosphate <=> Lipid IIA + di-trans,poly-cis-Undecaprenyl phosphate (R09773, EC 2.4.2.43). Catalysed by 4-amino-4-deoxy-L-arabinose transferase: D364_19660.
Lipid IIA => Lipid IIB. Palmitoylphosphatidylcholine + Lipid IIA <=> 2-Acyl-sn-glycero-3-phosphocholine + Lipid IIB (R12206, EC 2.3.1.251). Catalysed by lipid IVA palmitoyltransferase: pagP (D364_03440).
2,3,2'3'-Tetrakis(3-hydroxytetradecanoyl)-D-glucosaminyl-1,6-beta-D-glucosamine 1,4'-bisphosphate => Lipid IVB. Palmitoylphosphatidylcholine + 2,3,2'3'-Tetrakis(3-hydroxytetradecanoyl)-D-glucosaminyl-1,6-beta-D-glucosamine 1,4'-bisphosphate <=> 2-Acyl-sn-glycero-3-phosphocholine + Lipid IVB (R12187, EC 2.3.1.251). Catalysed by lipid IVA palmitoyltransferase: pagP.
Undecaprenyl phosphate alpha-L-Ara4N + Lipid IVB => Lipid IIB. Undecaprenyl phosphate alpha-L-Ara4N + Lipid IVB <=> Lipid IIB + di-trans,poly-cis-Undecaprenyl phosphate (R12207, EC 2.4.2.43). Catalysed by 4-amino-4-deoxy-L-arabinose transferase: D364_19660.
Deacyl-lipid IVA => Deacyl-lipid IVB. Palmitoylphosphatidylcholine + Deacyl-lipid IVA <=> 2-Acyl-sn-glycero-3-phosphocholine + Deacyl-lipid IVB (R12200, EC 2.3.1.251). Catalysed by lipid IVA palmitoyltransferase: pagP.
KDO2-lipid IVA => (9Z)-Hexadec-9-enoyl-KDO2-lipid IV(A). Hexadecenoyl-[acyl-carrier protein] + KDO2-lipid IVA <=> (9Z)-Hexadec-9-enoyl-KDO2-lipid IV(A) + Acyl-carrier protein (R10906, EC 2.3.1.242). Catalysed by KDO2-lipid IV(A) palmitoleoyltransferase: D364_06060.
(9Z)-Hexadec-9-enoyl-KDO2-lipid IV(A) => Palmitoleoyl-myristoyl-KDO2-lipid A. Tetradecanoyl-[acp] + (9Z)-Hexadec-9-enoyl-KDO2-lipid IV(A) <=> Palmitoleoyl-myristoyl-KDO2-lipid A + Acyl-carrier protein (R12197, EC 2.3.1.243). Catalysed by lauroyl-Kdo2-lipid IVA myristoyltransferase: D364_12050.
Undecaprenyl phosphate alpha-L-Ara4N + KDO2-lipid A => alpha-Kdo-(2->4)-alpha-Kdo-(2->6)-[4-P-L-Ara4N]-lipid A. KDO2-lipid A + Undecaprenyl phosphate alpha-L-Ara4N <=> alpha-Kdo-(2->4)-alpha-Kdo-(2->6)-[4-P-L-Ara4N]-lipid A + di-trans,poly-cis-Undecaprenyl phosphate (R09781, EC 2.4.2.43). Catalysed by 4-amino-4-deoxy-L-arabinose transferase: D364_19660.
KDO2-lipid A => KDO2-lipid A 1-diphosphate. di-trans,poly-cis-Undecaprenyl diphosphate + KDO2-lipid A <=> di-trans,poly-cis-Undecaprenyl phosphate + KDO2-lipid A 1-diphosphate (R11186, EC 2.7.4.29). Catalysed by Kdo2-lipid A phosphotransferase: D364_13285.
KDO2-lipid A => PEtN-KDO2-lipid A. Phosphatidylethanolamine + KDO2-lipid A <=> 1,2-Diacyl-sn-glycerol + PEtN-KDO2-lipid A (R11204, EC 2.7.8.42). Catalysed by KDO II ethanolaminephosphotransferase: D364_19960.
KDO2-lipid A => KDO2-lipid A 1-(2-aminoethyl diphosphate). Phosphatidylethanolamine + KDO2-lipid A <=> Diacylglycerol + KDO2-lipid A 1-(2-aminoethyl diphosphate) (R11555, EC 2.7.8.43). Catalysed by lipid A ethanolaminephosphotransferase: D364_04230.
KDO2-lipid A 1-(2-aminoethyl diphosphate) => KDO2-lipid A 1,4'-bis(2-aminoethyl diphosphate). Phosphatidylethanolamine + KDO2-lipid A 1-(2-aminoethyl diphosphate) <=> Diacylglycerol + KDO2-lipid A 1,4'-bis(2-aminoethyl diphosphate) (R11557, EC 2.7.8.43). Catalysed by lipid A ethanolaminephosphotransferase: D364_04230.
KDO2-lipid A => (S)-2-Hydroxymyristate-modified lipid A. KDO2-lipid A + 2-Oxoglutarate + Oxygen <=> (S)-2-Hydroxymyristate-modified lipid A + Succinate + CO2 (R12210, EC 1.14.11.-). Catalysed by beta-hydroxylase: D364_15280.
KDO2-lipid A => C16-KDO2-lipid A. Palmitoylphosphatidylcholine + KDO2-lipid A <=> 2-Acyl-sn-glycero-3-phosphocholine + C16-KDO2-lipid A (R12211, EC 2.3.1.251). Catalysed by lipid IVA palmitoyltransferase: pagP.
Octadecanoyl-[acyl-carrier protein] + H. pylori KDO2-lipid IVA <=> Stearoyl-KDO2-lipid IVA + Acyl-carrier protein (R12193, EC 2.3.1.-). Catalysed by Kdo2-lipid IVA lauroyltransferase/acyltransferase: D364_02550, D364_05550.
3-Deoxy-D-manno-octulosonyl-lipid IV(A) + CMP-3-deoxy-D-manno-octulosonate <=> Di[3-deoxy-D-manno-octulosonyl]-lipid IV(A) + CMP (R06285, EC 2.4.99.13). Catalysed by 3-deoxy-D-manno-octulosonic-acid transferase: D364_20310.

Other genes on the map:
D364_20265: ADP-heptose:LPS heptosyl transferase [K02841; EC 2.4.99.23]
D364_20260: ADP-heptose:LPS heptosyl transferase [K02843; EC 2.4.99.24]
D364_20290: RfaQ [K02849; EC 2.4.99.25]
D364_20305: glycosyl transferase [K19354; EC 2.4.1.-]
D364_20295: glycosyl transferase family 1 [K02844; EC 2.4.1.-]

This pathway is Lipopolysaccharide biosynthesis - Klebsiella pneumoniae CG43.
KEGG pathway kpi00540
Class: Metabolism > Glycan biosynthesis and metabolism

Modules complete in this genome:
KDO2-lipid A biosynthesis, Raetz pathway, LpxL-LpxM type (M00060)
